One subsystem of Halomonas_elongata_ModelV3 (EnuhBlaise/Halomonas-elongata-Genome-Scale-Model), a genome-scale metabolic model of Halomonas elongata: 15 reactions and 5 genes.
The model file names no subsystems; reactions are grouped by the subsystem or pathway that their identifiers have in BiGG, VMH, KEGG or MetaCyc, so a group may be only a fragment of its pathway.

reaction | equation | compartment | EC | gene rule | PMID
PLCD | H2O + Phosphatidyl 1D myo inositol => 1,2-Diacyl-sn-glycerol (dihexadecanoyl, n-C16:0) + H+ + 1D-myo-Inositol 1-phosphate | cytosol | - | - | -
Fatty acid oxidation (tetradecanoate) | ATP + 7 Coenzyme A + 6 Flavin adenine dinucleotide oxidized + 6 H2O + 6 Nicotinamide adenine dinucleotide + Tetradecanoate (n-C14:0) => 7 Acetyl-CoA + AMP + 6 Flavin adenine dinucleotide reduced + 6 H+ + 6 Nicotinamide adenine dinucleotide - reduced + Diphosphate | cytosol | - | fig_6666666_879901_peg_3266 or (fig_6666666_879901_peg_2360 and fig_6666666_879901_peg_3738) | -
Fatty acid synthase  n C80   lumped reaction | Acetyl-CoA + 8 H+ + 3 Malonyl-CoA + 6 Nicotinamide adenine dinucleotide phosphate - reduced => 3 CO2 + 4 Coenzyme A + 2 H2O + 6 Nicotinamide adenine dinucleotide phosphate + Octanoate (n-C8:0) | cytosol | 2.3.1.85 | fig_6666666_879901_peg_2999 and fig_6666666_879901_peg_3303 | -
Fatty acid synthase  n C100 | 3 H+ + Malonyl-CoA + 2 Nicotinamide adenine dinucleotide phosphate - reduced + Octanoate (n-C8:0) => CO2 + Coenzyme A + Decanoate (n-C10:0) + H2O + 2 Nicotinamide adenine dinucleotide phosphate | cytosol | 2.3.1.85 | fig_6666666_879901_peg_2999 and fig_6666666_879901_peg_3303 | -
Fatty acid synthase  n C120 | Decanoate (n-C10:0) + 3 H+ + Malonyl-CoA + 2 Nicotinamide adenine dinucleotide phosphate - reduced => CO2 + Coenzyme A + Dodecanoate (n-C12:0) + H2O + 2 Nicotinamide adenine dinucleotide phosphate | cytosol | 2.3.1.85 | fig_6666666_879901_peg_2999 and fig_6666666_879901_peg_3303 | -
Fatty acid synthase  n C140 | Dodecanoate (n-C12:0) + 3 H+ + Malonyl-CoA + 2 Nicotinamide adenine dinucleotide phosphate - reduced => CO2 + Coenzyme A + H2O + 2 Nicotinamide adenine dinucleotide phosphate + Tetradecanoate (n-C14:0) | cytosol | 2.3.1.85 | fig_6666666_879901_peg_2999 and fig_6666666_879901_peg_3303 | -
Fatty acid synthase  n C160 | 3 H+ + Malonyl-CoA + 2 Nicotinamide adenine dinucleotide phosphate - reduced + Tetradecanoate (n-C14:0) => CO2 + Coenzyme A + H2O + Hexadecanoate (n-C16:0) + 2 Nicotinamide adenine dinucleotide phosphate | cytosol | 2.3.1.85 | fig_6666666_879901_peg_2999 and fig_6666666_879901_peg_3303 | -
Fatty acid oxidation (n-C16:0) | ATP + 8 Coenzyme A + 7 Flavin adenine dinucleotide oxidized + 7 H2O + Hexadecanoate (n-C16:0) + 7 Nicotinamide adenine dinucleotide => 8 Acetyl-CoA + AMP + 7 Flavin adenine dinucleotide reduced + 7 H+ + 7 Nicotinamide adenine dinucleotide - reduced + Diphosphate | cytosol | - | fig_6666666_879901_peg_3266 or (fig_6666666_879901_peg_2360 and fig_6666666_879901_peg_3738) | -
Fatty acid synthase  n C180 | 3 H+ + Hexadecanoate (n-C16:0) + Malonyl-CoA + 2 Nicotinamide adenine dinucleotide phosphate - reduced => CO2 + Coenzyme A + H2O + 2 Nicotinamide adenine dinucleotide phosphate + Octadecanoate (n-C18:0) | cytosol | 2.3.1.85 | fig_6666666_879901_peg_2999 and fig_6666666_879901_peg_3303 | -
Fatty acid oxidation (octadecanoate) | ATP + 9 Coenzyme A + 8 Flavin adenine dinucleotide oxidized + 8 H2O + 8 Nicotinamide adenine dinucleotide + Octadecanoate (n-C18:0) => 9 Acetyl-CoA + AMP + 8 Flavin adenine dinucleotide reduced + 8 H+ + 8 Nicotinamide adenine dinucleotide - reduced + Diphosphate | cytosol | - | fig_6666666_879901_peg_3266 or (fig_6666666_879901_peg_2360 and fig_6666666_879901_peg_3738) | -
FAS200 | 3 H+ + Malonyl-CoA + 2 Nicotinamide adenine dinucleotide phosphate - reduced + Octadecanoate (n-C18:0) => CO2 + Coenzyme A + H2O + 2 Nicotinamide adenine dinucleotide phosphate + Arachidic acid | cytosol | - | fig_6666666_879901_peg_2999 and fig_6666666_879901_peg_3303 | -
Fatty acid synthase  n C181 | 4 H+ + Hexadecanoate (n-C16:0) + Malonyl-CoA + 3 Nicotinamide adenine dinucleotide phosphate - reduced + O2 => CO2 + Coenzyme A + 3 H2O + 3 Nicotinamide adenine dinucleotide phosphate + Octadecenoate (n-C18:1) | cytosol | - | fig_6666666_879901_peg_2999 and fig_6666666_879901_peg_3303 | -
FAO10 | ATP + 9 Coenzyme A + 7 Flavin adenine dinucleotide oxidized + 8 H2O + 8 Nicotinamide adenine dinucleotide + Octadecenoate (n-C18:1) => 9 Acetyl-CoA + AMP + 7 Flavin adenine dinucleotide reduced + 8 H+ + 8 Nicotinamide adenine dinucleotide - reduced + Diphosphate | cytosol | - | fig_6666666_879901_peg_3266 | -
Fatty acid synthase  n C161 | 4 H+ + Malonyl-CoA + 3 Nicotinamide adenine dinucleotide phosphate - reduced + O2 + Tetradecanoate (n-C14:0) => CO2 + Coenzyme A + 3 H2O + Hexadecenoate (n-C16:1) + 3 Nicotinamide adenine dinucleotide phosphate | cytosol | - | fig_6666666_879901_peg_2999 and fig_6666666_879901_peg_3303 | -
FAO11 | ATP + 8 Coenzyme A + 6 Flavin adenine dinucleotide oxidized + 7 H2O + Hexadecenoate (n-C16:1) + 7 Nicotinamide adenine dinucleotide => 8 Acetyl-CoA + AMP + 6 Flavin adenine dinucleotide reduced + 7 H+ + 7 Nicotinamide adenine dinucleotide - reduced + Diphosphate | cytosol | - | fig_6666666_879901_peg_3266 | -

Subsystem: Fatty Acid Metabolism